Sphingolipid metabolism in Salmonella enterica subsp enterica serovar Montevideo str 556152
Subsystem of AGORA2 Salmonella enterica subsp enterica serovar Montevideo str 556152, a genome-scale metabolic model of Salmonella enterica subsp enterica serovar Montevideo str 556152, version 2.01. It holds 10 reactions and 8 genes.

1. N-Acetyl-D-galactosaminyl-(N-acetylneuraminyl)-D-galactosyl-D-glucosylceramide Hydrolase
   N-Acetyl-D-galactosaminyl-1,4-beta-N-acetylneuraminyl-2,3-alpha-D- galactosyl-1,4-beta-D-glucosylceramide + H2O ⇌ N-acetylneuraminate + GA2  (cytosol)
   Genes: SEEM6152_RS42010 or WP_000871554.1

2. (N-Acetylneuraminyl)-D-galactosyl-D-glucosylceramide hydrolase
   beta-D-Galactosyl-1,4-beta-D-glucosylceramide + N-acetylneuraminate ⇌ alpha-N-acetylneuraminosyl-(2->3)-beta-D-galactosyl-(1->4)-beta-D-glucosylceramide(1-) + H2O  (cytosol)
   Genes: SEEM6152_RS42010 or WP_000871554.1

3. Phosphatidate Phosphatase, EC 3.1.3.4
   ceramide 1-phosphate(2-) + H2O → N-acylsphingosine + phosphate  (cytosol)
   Genes: WP_000830105.1

4. Sphingomyelin Synthase (Homo Sapiens)
   N-acylsphingosine + Phosphatidylcholine → diglyceride + sphingomyelin betaine  (cytosol)
   Genes: WP_000458893.1

5. Sphingomyelin Phosphodiesterase, EC 3.1.4.12
   H2O + sphingomyelin betaine → choline phosphate(1-) + N-acylsphingosine + H+  (cytosol)
   Genes: SEEM6152_RS46370 or SEEM6152_RS29740 or WP_000589383.1

6. S-Adenosyl-L-Methionine:Phosphodimethylethanolamine N-Methyltransferase, EC 2.1.1.103
   Phosphodimethylethanolamine + S-Adenosyl-L-methionine ⇌ S-Adenosyl-L-homocysteine + choline phosphate(1-)  (cytosol)
   Genes: WP_000138958.1

7. S-Adenosyl-L-Methionine:Methylethanolamine Phosphate N-Methyltransferase, EC 2.1.1.103
   N-methylethanolaminium phosphate(1-) + S-Adenosyl-L-methionine ⇌ Phosphodimethylethanolamine + S-Adenosyl-L-homocysteine + 2 H+  (cytosol)
   Genes: WP_000138958.1

8. Phosphatidate Phosphatase, EC 3.1.3.4
   H2O + sphingosine 1-phosphate(1-) → phosphate + sphingosine(1+)  (cytosol)
   Genes: WP_000830105.1

9. Sialidase, Cytosol (Neu2)
   N-acetylneuraminosyl-D-galactosyl-N-acetyl-D-galactosaminyl-(N-acetylneuraminosyl)-D-galactosyl-D-glucosylceramide dianion + H2O → N-acetylneuraminate + ganglioside GM1  (cytosol)
   Genes: SEEM6152_RS42010 or WP_000871554.1

10. 3-Sn-Phosphatidate Phosphohydrolase Sphingolipid Metabolism, EC 3.1.3.4
   H2O + (2S,3R)-2-azaniumyl-3-hydroxyoctadecyl phosphate → phosphate + sphinganine(1+)  (cytosol)
   Genes: WP_000830105.1